One subsystem of Bifidobacterium_SEED_model (itsamit/BovineGut), a genome-scale metabolic model of an organism or community that the file does not name: 4 reactions and 3 genes.
The model file names no subsystems; reactions are grouped by the subsystem or pathway that their identifiers have in BiGG, VMH, KEGG or MetaCyc, so a group may be only a fragment of its pathway.

1. L tyrosine carboxy lyase tyramine forming, EC 4.1.1.25, 4.1.1.28
   H+ + L-Tyrosine -> CO2 + Tyramine  (cytosol_0)
   Genes: fig|6666666.1104739.peg.1152

2. 3 4 Dihydroxy L phenylalanine carboxy lyase, EC 4.1.1.25, 4.1.1.28
   H+ + L-Dopa <-> CO2 + Dopamine  (cytosol_0)
   Genes: fig|6666666.1104739.peg.1152

3. 5-Oxopent-3-ene-1,2,5-tricarboxylate carboxy-lyase, EC 4.1.1.68
   H+ + 5-Carboxy-2-oxohept-3-enedioate -> CO2 + 2-Hydroxyhepta-2,4-dienedioate  (cytosol_0)
   Genes: fig|6666666.1104739.peg.1317

4. 3,4-Dihydroxyphenylethyleneglycol:NAD+ oxidoreductase, EC 1.1.1.1
   NAD + 3,4-Dihydroxyphenylethyleneglycol <-> NADH + H+ + 3,4-Dihydroxymandelaldehyde  (cytosol_0)
   Genes: fig|6666666.1104739.peg.953

Subsystem: Tyrosine metabolism